One subsystem of Genome-scale model of Yarrowia lipolytica W29 (yhong075-sketch/iyali26_gem), a genome-scale metabolic model of Yarrowia lipolytica: 7 reactions and 9 genes.

1. GPI-anchor assembly, step 2, EC 3.5.1.89
   H2O + 6-(N-acetyl-alpha-D-glucosaminyl)-1-phosphatidyl-1D-myo-inositol <-> H+_p+1 + 6-(alpha-D-glucosaminyl)-1-phosphatidyl-1D-myo-inositol + acetate  (endoplasmic reticulum)
   Genes: YALI1_E25932g [YALI1E25932g]

2. acylation of GPI inositol at 2 position, GPI-anchor assembly, step 3, EC 2.3.-.-
   6-(alpha-D-glucosaminyl)-1-phosphatidyl-1D-myo-inositol + palmitoyl-CoA <-> 6-(alpha-D-glucosaminyl)-O-acyl-1-phosphatidyl-1D-myo-inositol + CoA  (endoplasmic reticulum)
   Genes: COBRAProtein101 [YALI1C32810g]

3. GPI-anchor assembly, step 5
   6-(alpha-D-glucosaminyl)-O-acyl-1-phosphatidyl-1D-myo-inositol + dolichyl D-mannosyl phosphate <-> dolichyl phosphate + 6-O-[alpha-D-mannosyl-(1-4)-alpha-D-glucosaminyl]-O-acyl-1-phosphatidyl-1D-myo-inositol  (endoplasmic reticulum)
   Genes: COBRAProtein399 [YALI1A21970g] and COBRAProtein400 [YALI1E20666g]

4. GPI-anchor assembly, step 7, EC 2.4.1.-
   dolichyl D-mannosyl phosphate + 6-O-{2-O-[(2-aminoethyl)phosphoryl]-alpha-D-mannosyl-(1-4)-alpha-D-glucosaminyl}-O-acyl-1-phosphatidyl-1D-myo-inositol <-> dolichyl phosphate + 6-O-{alpha-D-mannosyl-(1-6)-2-O-[(2-aminoethyl)phosphoryl]-alpha-D-mannosyl-(1-4)-alpha-D-glucosaminyl}-O-acyl-1-phosphatidyl-1D-myo-inositol  (endoplasmic reticulum)
   Genes: COBRAProtein402 [YALI1F15403g]

5. GPI-anchor assembly, step 8, EC 2.4.1.-
   dolichyl D-mannosyl phosphate + 6-O-{alpha-D-mannosyl-(1-6)-2-O-[(2-aminoethyl)phosphoryl]-alpha-D-mannosyl-(1-4)-alpha-D-glucosaminyl}-O-acyl-1-phosphatidyl-1D-myo-inositol <-> 6-O-{alpha-D-mannosyl-(1-2)-alpha-D-mannosyl-(1-6)-2-O-[(2-aminoethyl)phosphoryl]-alpha-D-mannosyl-(1-4)-alpha-D-glucosaminyl}-O-acyl-1-phosphatidyl-1D-myo-inositol  (endoplasmic reticulum)
   Genes: COBRAProtein403 [YALI1D05270g]

6. GPI-anchor assembly, step 9
   phosphatidylethanolamine + 6-O-{alpha-D-mannosyl-(1-2)-alpha-D-mannosyl-(1-6)-2-O-[(2-aminoethyl)phosphoryl]-alpha-D-mannosyl-(1-4)-alpha-D-glucosaminyl}-O-acyl-1-phosphatidyl-1D-myo-inositol <-> 6-[6-(2-aminoethylphosphoryl)-alpha-mannosyl-(1-6)-2-(2-aminoethylphosphoryl)-alpha-mannosyl-(1-6)-alpha-2-(2-aminoethylphosphoryl)mannosyl-(1-4)-alpha-glucosaminyl]-O-acyl-1-phosphatidyl-1D-myo-inositol + diglyceride  (endoplasmic reticulum)
   Genes: COBRAProtein404 [YALI1E04744g] or COBRAProtein405 [YALI1E14925g]

7. GPI-anchor assembly, step 6, EC 2.-.-.-
   6-O-[alpha-D-mannosyl-(1-4)-alpha-D-glucosaminyl]-O-acyl-1-phosphatidyl-1D-myo-inositol + phosphatidylethanolamine <-> 6-O-{2-O-[(2-aminoethyl)phosphoryl]-alpha-D-mannosyl-(1-4)-alpha-D-glucosaminyl}-O-acyl-1-phosphatidyl-1D-myo-inositol  (endoplasmic reticulum)
   Genes: COBRAProtein401 [YALI1F27343g]

Genes: COBRAProtein101, YALI1_E25932g, COBRAProtein399, COBRAProtein400, COBRAProtein401, COBRAProtein402, COBRAProtein403, COBRAProtein404, COBRAProtein405

Subsystem: Glycosylphosphatidylinositol (GPI)-anchor biosynthesis